A KEGG organism pathway
Organism: Pseudoduganella albidiflava (Prokaryotes > Bacteria > Betaproteobacteria > Pseudoduganella)
Derived from the reference map by orthology, which does not show that the pathway is active here.
Only part of this genome's gene assignments is listed here. (part 3 of 6)

[Reaction sequence 38]
Step 3: (2R,3S)-3-Isopropylmalate <=> 4-Methyl-2-oxopentanoate. (2R,3S)-3-Isopropylmalate + NAD+ <=> (2S)-2-Isopropyl-3-oxosuccinate + NADH + H+ (R04426, EC 1.1.1.85). Catalysed by 3-isopropylmalate dehydrogenase: leuB (EYF70_05305). Then: 4-Methyl-2-oxopentanoate + CO2 <=> (2S)-2-Isopropyl-3-oxosuccinate (R01652). Non-enzymatic.

[Reaction sequence 39]
Step 1: Carbamoyl phosphate + L-Ornithine <=> L-Citrulline. Carbamoyl phosphate + L-Ornithine <=> Orthophosphate + L-Citrulline (R01398, EC 2.1.3.3). Catalysed by ornithine carbamoyltransferase: argF (EYF70_20345).
Step 2: L-Citrulline + L-Aspartate <=> N-(L-Arginino)succinate. ATP + L-Citrulline + L-Aspartate <=> AMP + Diphosphate + N-(L-Arginino)succinate (R01954, EC 6.3.4.5). Catalysed by argininosuccinate synthase: EYF70_20355.
Step 3: N-(L-Arginino)succinate <=> L-Arginine + Fumarate. N-(L-Arginino)succinate <=> Fumarate + L-Arginine (R01086, EC 4.3.2.1). Catalysed by argininosuccinate lyase: argH (EYF70_01875).

[Reaction sequence 40 (genes listed for only part of it)]
Step 1: L-Arginine <=> N2-Succinyl-L-arginine. Reaction R00832.
Step 2: N2-Succinyl-L-arginine <=> N2-Succinyl-L-ornithine. N2-Succinyl-L-arginine + 2 H2O <=> N2-Succinyl-L-ornithine + CO2 + 2 Ammonia (R04189, EC 3.5.3.23). Catalysed by succinylarginine dihydrolase: astB (EYF70_00020).
Step 3: N2-Succinyl-L-ornithine <=> N-Succinyl-L-glutamate 5-semialdehyde. N2-Succinyl-L-ornithine + 2-Oxoglutarate <=> N-Succinyl-L-glutamate 5-semialdehyde + L-Glutamate (R04217, EC 2.6.1.81). Catalysed by succinylornithine aminotransferase: astC (EYF70_30960).
Step 4: N-Succinyl-L-glutamate 5-semialdehyde <=> N-Succinyl-L-glutamate. N-Succinyl-L-glutamate 5-semialdehyde + NAD+ + H2O <=> N-Succinyl-L-glutamate + NADH + H+ (R05049, EC 1.2.1.71). Catalysed by succinylglutamic semialdehyde dehydrogenase: astD (EYF70_00015).
Step 5: N-Succinyl-L-glutamate <=> L-Glutamate. Reaction R00411.

[Reaction sequence 41]
Step 1: GDP-mannose <=> GDP-4-dehydro-6-deoxy-D-mannose. Reaction R00888 (gmd), as in step 4 of reaction sequence 21.
Step 2: GDP-4-dehydro-6-deoxy-D-mannose <=> GDP-6-deoxy-D-talose. GDP-6-deoxy-D-talose + NAD+ <=> GDP-4-dehydro-6-deoxy-D-mannose + NADH + H+ (R03396, EC 1.1.1.135). Catalysed by GDP-6-deoxy-D-talose 4-dehydrogenase: EYF70_01225. Alternatively: GDP-6-deoxy-D-talose + NADP+ <=> GDP-4-dehydro-6-deoxy-D-mannose + NADPH + H+ (R03398, EC 1.1.1.135). Catalysed by GDP-6-deoxy-D-talose 4-dehydrogenase: EYF70_01225.

[Reaction sequence 42 (genes listed for only part of it)]
Step 1: D-Galactose <=> alpha-D-Galactose. Reaction R10619.
Step 2: alpha-D-Galactose <=> alpha-D-Galactose 1-phosphate. ATP + alpha-D-Galactose <=> ADP + alpha-D-Galactose 1-phosphate (R01092, EC 2.7.1.6). Catalysed by galactokinase: EYF70_11630.
Step 3: alpha-D-Galactose 1-phosphate + UDP-glucose <=> UDP-alpha-D-galactose + D-Glucose 1-phosphate. Reaction R00955.
Step 4: UDP-alpha-D-galactose <=> UDP-glucose. UDP-glucose <=> UDP-alpha-D-galactose (R00291, EC 5.1.3.2). Catalysed by UDP-glucose 4-epimerase: galE (EYF70_20800).

[Reaction sequence 43 (genes listed for only part of it)]
Step 1: Catechol <=> cis,cis-Muconate. Catechol + Oxygen <=> cis,cis-Muconate (R00817, EC 1.13.11.1). Catalysed by catechol 1,2-dioxygenase: catA (EYF70_07955), catA (EYF70_17220).
Step 2: cis,cis-Muconate <=> (S)-5-Oxo-2,5-dihydrofuran-2-acetate. Reaction R06989.
Step 3: (S)-5-Oxo-2,5-dihydrofuran-2-acetate <=> 2-Oxo-2,3-dihydrofuran-5-acetate (R06990, EC 5.3.3.4). Catalysed by muconolactone D-isomerase: catC (EYF70_07960), catC (EYF70_17225).
Step 4: 2-Oxo-2,3-dihydrofuran-5-acetate <=> 3-Oxoadipate. Reaction R02991.

[Reaction sequence 44 (genes listed for only part of it)]
Step 1: Phosphatidate <=> CDP-diacylglycerol. Reaction R01799.
Step 2: CDP-diacylglycerol <=> Phosphatidylserine. CDP-diacylglycerol + L-Serine <=> CMP + Phosphatidylserine (R01800, EC 2.7.8.8). Catalysed by CDP-diacylglycerol---serine O-phosphatidyltransferase: pssA (EYF70_06525), pssA (EYF70_30555).
Step 3: Phosphatidylserine <=> Phosphatidylethanolamine. Phosphatidylserine <=> Phosphatidylethanolamine + CO2 (R02055, EC 4.1.1.65). Catalysed by phosphatidylserine decarboxylase: psd (EYF70_15545).

[Reaction sequence 45]
Step 1: L-Proline <=> (S)-1-Pyrroline-5-carboxylate. L-Proline + Quinone <=> (S)-1-Pyrroline-5-carboxylate + Hydroquinone (R01253, EC 1.5.5.2). Catalysed by RHH-type transcriptional regulator, proline utilization regulon repressor / proline dehydrogenase / delta 1-pyrroline-5-carboxylate dehydrogenase: putA (EYF70_28720).
Step 2: (S)-1-Pyrroline-5-carboxylate <=> L-Glutamate 5-semialdehyde. L-Glutamate 5-semialdehyde <=> (S)-1-Pyrroline-5-carboxylate + H2O (R03314). Non-enzymatic.
Step 3: L-Glutamate 5-semialdehyde <=> L-Glutamate. L-Glutamate 5-semialdehyde + NADP+ + H2O <=> L-Glutamate + NADPH + H+ (R13148, EC 1.2.1.88). Catalysed by RHH-type transcriptional regulator, proline utilization regulon repressor / proline dehydrogenase / delta 1-pyrroline-5-carboxylate dehydrogenase: putA.

[Reaction sequence 46 (genes listed for only part of it)]
Step 1: Lycopene <=> gamma-Carotene (R05341, EC 5.5.1.19). Catalysed by lycopene beta-cyclase: crtY (EYF70_25695).
Step 2: gamma-Carotene <=> beta-Carotene (R03824, EC 5.5.1.19). Catalysed by lycopene beta-cyclase: crtY.
Step 3: beta-Carotene => beta-Cryptoxanthin. Reaction R07558.
Step 4: beta-Cryptoxanthin => Zeaxanthin. Reaction R07559.

[Reaction sequence 47 (genes listed for only part of it)]
Step 1: GTP <=> Formamidopyrimidine nucleoside triphosphate. Reaction R00428 (folE), as in step 1 of reaction sequence 8.
Step 2: Formamidopyrimidine nucleoside triphosphate <=> 2,5-Diaminopyrimidine nucleoside triphosphate. Reaction R05046 (folE), as in step 2 of reaction sequence 8.
Step 3: 2,5-Diaminopyrimidine nucleoside triphosphate <=> 2,5-Diamino-6-(5'-triphosphoryl-3',4'-trihydroxy-2'-oxopentyl)-amino-4-oxopyrimidine. Reaction R05048 (folE), as in step 3 of reaction sequence 8.
Step 4: 2,5-Diamino-6-(5'-triphosphoryl-3',4'-trihydroxy-2'-oxopentyl)-amino-4-oxopyrimidine <=> 7,8-Dihydroneopterin 3'-triphosphate. Reaction R04639 (folE), as in step 4 of reaction sequence 8.
Step 5: 7,8-Dihydroneopterin 3'-triphosphate <=> Dihydroneopterin phosphate. 7,8-Dihydroneopterin 3'-triphosphate + H2O <=> Dihydroneopterin phosphate + Diphosphate (R04638, EC 3.6.1.67). Catalysed by dihydroneopterin triphosphate diphosphatase: nudB (EYF70_26165).
Step 6: Dihydroneopterin phosphate <=> 7,8-Dihydroneopterin. Reaction R04621.
  Alternative to steps 5-6: 7,8-Dihydroneopterin 3'-triphosphate <=> 7,8-Dihydroneopterin. 7,8-Dihydroneopterin 3'-triphosphate + 3 H2O <=> 7,8-Dihydroneopterin + 3 Orthophosphate (R04620, EC 3.1.3.1). Catalysed by alkaline phosphatase: EYF70_08445; alkaline phosphatase D: EYF70_01755, EYF70_30040.
Step 7: 7,8-Dihydroneopterin <=> 6-(Hydroxymethyl)-7,8-dihydropterin. 7,8-Dihydroneopterin <=> Glycolaldehyde + 6-(Hydroxymethyl)-7,8-dihydropterin (R03504, EC 4.1.2.25). Catalysed by 7,8-dihydroneopterin aldolase/epimerase/oxygenase: EYF70_27135.
Step 8: 6-(Hydroxymethyl)-7,8-dihydropterin <=> 6-Hydroxymethyl-7,8-dihydropterin diphosphate. ATP + 6-(Hydroxymethyl)-7,8-dihydropterin <=> AMP + 6-Hydroxymethyl-7,8-dihydropterin diphosphate (R03503, EC 2.7.6.3). Catalysed by 2-amino-4-hydroxy-6-hydroxymethyldihydropteridine diphosphokinase: folK (EYF70_00910).
Step 9: From the product of step 7: 6-(Hydroxymethyl)-7,8-dihydropterin <=> Dihydropteroate. 6-(Hydroxymethyl)-7,8-dihydropterin + 4-Aminobenzoate <=> Dihydropteroate + H2O (R03066, EC 2.5.1.15). Catalysed by dihydropteroate synthase: folP (EYF70_17680).
Step 10: From the product of step 8: 6-Hydroxymethyl-7,8-dihydropterin diphosphate <=> Dihydropteroate. 6-Hydroxymethyl-7,8-dihydropterin diphosphate + 4-Aminobenzoate <=> Diphosphate + Dihydropteroate (R03067, EC 2.5.1.15). Catalysed by dihydropteroate synthase: folP.
Step 11: Dihydropteroate <=> Dihydrofolate. ATP + Dihydropteroate + L-Glutamate <=> ADP + Orthophosphate + Dihydrofolate (R02237, EC 6.3.2.12, 6.3.2.17). Catalysed by dihydrofolate synthase / folylpolyglutamate synthase: folC (EYF70_05345).
Step 12: Dihydrofolate <=> Tetrahydrofolate. Reaction R00936 or R00939.

[Reaction sequence 48 (genes listed for only part of it)]
Step 1: D-Ribulose 1,5-bisphosphate <=> 2-Phosphoglycolate + 3-Phospho-D-glycerate. Reaction R03140.
Step 2: 2-Phosphoglycolate <=> Glycolate. Reaction R01334.
Step 3: Glycolate + Oxygen <=> Glyoxylate + Hydrogen peroxide (R00475, EC 1.1.3.15). Catalysed by glycolate dehydrogenase FAD-linked subunit: EYF70_16345; glycolate dehydrogenase FAD-binding subunit: glcE (EYF70_16340); glycolate dehydrogenase iron-sulfur subunit: glcF (EYF70_16335).
Step 4: Hydrogen peroxide => Oxygen. 2 Hydrogen peroxide <=> Oxygen + 2 H2O (R00009, EC 1.11.1.6). Catalysed by catalase: EYF70_03345, EYF70_14585.
Step 5: From the product of step 3: Glyoxylate + L-Glutamate <=> 2-Oxoglutarate + Glycine. Glycine + 2-Oxoglutarate <=> Glyoxylate + L-Glutamate (R00372, EC 2.6.1.44, 2.6.1.-). Catalysed by alanine-glyoxylate transaminase / serine-glyoxylate transaminase / serine-pyruvate transaminase: EYF70_28875; 2-aminoadipate transaminase: EYF70_07145.
  Alternative to step 5: Glyoxylate <=> Glycine. L-Alanine + Glyoxylate <=> Pyruvate + Glycine (R00369, EC 2.6.1.44, 2.6.1.-). Catalysed by alanine-glyoxylate transaminase / serine-glyoxylate transaminase / serine-pyruvate transaminase: EYF70_28875; 2-aminoadipate transaminase: EYF70_07145.
Step 6: Glycine <=> L-Serine. 5,10-Methylenetetrahydrofolate + Glycine + H2O <=> Tetrahydrofolate + L-Serine (R00945, EC 2.1.2.1). Catalysed by glycine hydroxymethyltransferase: EYF70_20100.
Step 7: L-Serine + Glyoxylate <=> Hydroxypyruvate + Glycine (R00588, EC 2.6.1.45). Catalysed by alanine-glyoxylate transaminase / serine-glyoxylate transaminase / serine-pyruvate transaminase: EYF70_28875.
Step 8: Hydroxypyruvate <=> D-Glycerate. D-Glycerate + NAD+ <=> Hydroxypyruvate + NADH + H+ (R01388, EC 1.1.1.81). Catalysed by glyoxylate/hydroxypyruvate reductase: EYF70_29460. Alternatively: D-Glycerate + NADP+ <=> Hydroxypyruvate + NADPH + H+ (R01392, EC 1.1.1.79, 1.1.1.81). Catalysed by glyoxylate/hydroxypyruvate reductase: EYF70_29460.
Step 9: D-Glycerate <=> 3-Phospho-D-glycerate. Reaction R01514.
Step 10: From the product of step 7: Glycine <=> Ammonia. Reaction R01221 (gcvP, lpdA, gcvT, gcvH), as in step 4 of reaction sequence 26.

[Reaction sequence 49 (genes listed for only part of it)]
Step 1: UDP-N-acetyl-alpha-D-glucosamine <=> UDP-3-O-(3-hydroxytetradecanoyl)-N-acetylglucosamine. Reaction R04567.
Step 2: UDP-3-O-(3-hydroxytetradecanoyl)-N-acetylglucosamine <=> UDP-3-O-(3-hydroxytetradecanoyl)-D-glucosamine. UDP-3-O-(3-hydroxytetradecanoyl)-N-acetylglucosamine + H2O <=> UDP-3-O-(3-hydroxytetradecanoyl)-D-glucosamine + Acetate (R04587, EC 3.5.1.108). Catalysed by UDP-3-O-[3-hydroxymyristoyl] N-acetylglucosamine deacetylase: EYF70_23650.
Step 3: UDP-3-O-(3-hydroxytetradecanoyl)-D-glucosamine <=> UDP-2,3-bis(3-hydroxytetradecanoyl)glucosamine. UDP-3-O-(3-hydroxytetradecanoyl)-D-glucosamine + (3R)-3-Hydroxytetradecanoyl-[acyl-carrier protein] <=> UDP-2,3-bis(3-hydroxytetradecanoyl)glucosamine + Acyl-carrier protein (R04550, EC 2.3.1.191). Catalysed by UDP-3-O-[3-hydroxymyristoyl] glucosamine N-acyltransferase: lpxD (EYF70_10145).
Step 4: UDP-2,3-bis(3-hydroxytetradecanoyl)glucosamine <=> Lipid X. Reaction R04549.
Step 5: UDP-2,3-bis(3-hydroxytetradecanoyl)glucosamine + Lipid X <=> Lipid A disaccharide. UDP-2,3-bis(3-hydroxytetradecanoyl)glucosamine + Lipid X <=> UDP + Lipid A disaccharide (R04606, EC 2.4.1.182). Catalysed by lipid-A-disaccharide synthase: lpxB (EYF70_10160).
Step 6: Lipid A disaccharide <=> 2,3,2'3'-Tetrakis(3-hydroxytetradecanoyl)-D-glucosaminyl-1,6-beta-D-glucosamine 1,4'-bisphosphate. ATP + Lipid A disaccharide <=> ADP + 2,3,2'3'-Tetrakis(3-hydroxytetradecanoyl)-D-glucosaminyl-1,6-beta-D-glucosamine 1,4'-bisphosphate (R04657, EC 2.7.1.130). Catalysed by tetraacyldisaccharide 4'-kinase: EYF70_21015.
Step 7: 2,3,2'3'-Tetrakis(3-hydroxytetradecanoyl)-D-glucosaminyl-1,6-beta-D-glucosamine 1,4'-bisphosphate <=> 3-Deoxy-D-manno-octulosonyl-lipid IV(A). 2,3,2'3'-Tetrakis(3-hydroxytetradecanoyl)-D-glucosaminyl-1,6-beta-D-glucosamine 1,4'-bisphosphate + CMP-3-deoxy-D-manno-octulosonate <=> 3-Deoxy-D-manno-octulosonyl-lipid IV(A) + CMP (R04658, EC 2.4.99.12). Catalysed by 3-deoxy-D-manno-octulosonic-acid transferase: EYF70_02380.
Step 8: 3-Deoxy-D-manno-octulosonyl-lipid IV(A) <=> KDO2-lipid IVA. 3-Deoxy-D-manno-octulosonyl-lipid IV(A) + CMP-3-deoxy-D-manno-octulosonate <=> KDO2-lipid IVA + CMP (R05074, EC 2.4.99.13). Catalysed by 3-deoxy-D-manno-octulosonic-acid transferase: EYF70_02380.
Step 9: KDO2-lipid IVA <=> Lauroyl-KDO2-lipid IV(A). Dodecanoyl-[acyl-carrier protein] + KDO2-lipid IVA <=> Lauroyl-KDO2-lipid IV(A) + Acyl-carrier protein (R05146, EC 2.3.1.241). Catalysed by Kdo2-lipid IVA lauroyltransferase/acyltransferase: EYF70_27225.
Step 10: Lauroyl-KDO2-lipid IV(A) <=> KDO2-lipid A. Reaction R05075.

[Reaction sequence 50 (genes listed for only part of it)]
Step 1: L-Aspartate <=> 4-Phospho-L-aspartate. Reaction R00480 (EYF70_17440), as in step 1 of reaction sequence 3.
Step 2: 4-Phospho-L-aspartate <=> L-Aspartate 4-semialdehyde. Reaction R02291 (asd), as in step 2 of reaction sequence 3.
Step 3: L-Aspartate 4-semialdehyde <=> L-Homoserine. L-Homoserine + NAD+ <=> L-Aspartate 4-semialdehyde + NADH + H+ (R01773, EC 1.1.1.3). Catalysed by homoserine dehydrogenase: EYF70_05540. Alternatively: L-Homoserine + NADP+ <=> L-Aspartate 4-semialdehyde + NADPH + H+ (R01775, EC 1.1.1.3). Catalysed by homoserine dehydrogenase: EYF70_05540.
Step 4: L-Homoserine <=> O-Succinyl-L-homoserine. Reaction R01777.
Step 5: O-Succinyl-L-homoserine <=> L-Cystathionine. Reaction R03260.
Step 6: From the product of step 3: L-Homoserine <=> O-Phospho-L-homoserine. Reaction R01771.
Step 7: O-Phospho-L-homoserine <=> L-Cystathionine. Reaction R13363.
Step 8: L-Cystathionine <=> L-Homocysteine. L-Cystathionine + H2O <=> L-Homocysteine + Ammonia + Pyruvate (R01286, EC 4.4.1.13). Catalysed by cysteine-S-conjugate beta-lyase: EYF70_14260.
Step 9: L-Homocysteine <=> L-Methionine. 5-Methyltetrahydrofolate + L-Homocysteine <=> Tetrahydrofolate + L-Methionine (R00946, EC 2.1.1.13). Catalysed by 5-methyltetrahydrofolate--homocysteine methyltransferase: metH (EYF70_24590). Alternatively: 5-Methyltetrahydropteroyltri-L-glutamate + L-Homocysteine <=> Tetrahydropteroyltri-L-glutamate + L-Methionine (R04405, EC 2.1.1.14). Catalysed by 5-methyltetrahydropteroyltriglutamate--homocysteine methyltransferase: metE (EYF70_28130).

[Reaction sequence 51 (genes listed for only part of it)]
Step 1: Glycine <=> L-Serine. Reaction R00945 (EYF70_20100), as in step 6 of reaction sequence 48.
Step 2: L-Serine <=> Hydroxypyruvate. Reaction R00588 (EYF70_28875), as in step 7 of reaction sequence 48.
Step 3: Hydroxypyruvate <=> D-Glycerate. Reaction R01388 (EYF70_29460), as in step 8 of reaction sequence 48.
Step 4: D-Glycerate <=> 2-Phospho-D-glycerate. D-Glycerate + ATP <=> 2-Phospho-D-glycerate + ADP (R08572, EC 2.7.1.165). Catalysed by glycerate 2-kinase: EYF70_11235.
Step 5: 2-Phospho-D-glycerate <=> Phosphoenolpyruvate. Reaction R00658.
Step 6: Phosphoenolpyruvate <=> Oxaloacetate. Orthophosphate + Oxaloacetate <=> H2O + Phosphoenolpyruvate + CO2 (R00345, EC 4.1.1.31). Catalysed by phosphoenolpyruvate carboxylase: EYF70_10595.
Step 7: Oxaloacetate <=> (S)-Malate. Reaction R00342 (EYF70_05880), as in step 8 of reaction sequence 9.
Step 8: (S)-Malate <=> L-Malyl-CoA. Reaction R01256.
Step 9: L-Malyl-CoA <=> Glyoxylate. Reaction R00473.
Step 10: Glyoxylate <=> Glycine. Reaction R00588 (EYF70_28875), as in step 7 of reaction sequence 48.

[Reaction sequence 52]
Step 1: L-Glutamine <=> Carbamoyl phosphate. 2 ATP + L-Glutamine + HCO3- + H2O <=> 2 ADP + Orthophosphate + L-Glutamate + Carbamoyl phosphate (R00575, EC 6.3.5.5). Catalysed by carbamoyl-phosphate synthase large subunit: carB (EYF70_17710); carbamoyl-phosphate synthase small subunit: carA (EYF70_17715).
Step 2: Carbamoyl phosphate <=> N-Carbamoyl-L-aspartate. Carbamoyl phosphate + L-Aspartate <=> Orthophosphate + N-Carbamoyl-L-aspartate (R01397, EC 2.1.3.2). Catalysed by aspartate carbamoyltransferase catalytic subunit: EYF70_02320.
Step 3: N-Carbamoyl-L-aspartate <=> (S)-Dihydroorotate. (S)-Dihydroorotate + H2O <=> N-Carbamoyl-L-aspartate (R01993, EC 3.5.2.3). Catalysed by dihydroorotase: EYF70_02325, EYF70_30820.
Step 4: (S)-Dihydroorotate <=> Orotate. (S)-Dihydroorotate + Quinone <=> Orotate + Hydroquinone (R01868, EC 1.3.5.2). Catalysed by dihydroorotate dehydrogenase: EYF70_04140.
Step 5: Orotate + 5-Phospho-alpha-D-ribose 1-diphosphate <=> Orotidine 5'-phosphate. Orotidine 5'-phosphate + Diphosphate <=> Orotate + 5-Phospho-alpha-D-ribose 1-diphosphate (R01870, EC 2.4.2.10). Catalysed by orotate phosphoribosyltransferase: EYF70_24745.
Step 6: Orotidine 5'-phosphate <=> UMP. Orotidine 5'-phosphate <=> UMP + CO2 (R00965, EC 4.1.1.23). Catalysed by orotidine-5'-phosphate decarboxylase: pyrF (EYF70_21915).

[Reaction sequence 53 (genes listed for only part of it)]
Step 1: L-Glutamate <=> N-Acetyl-L-glutamate. Acetyl-CoA + L-Glutamate <=> CoA + N-Acetyl-L-glutamate (R00259, EC 2.3.1.1). Catalysed by amino-acid N-acetyltransferase: EYF70_13250; glutamate N-acetyltransferase / amino-acid N-acetyltransferase: argJ (EYF70_23620); amino-acid N-acetyltransferase: EYF70_04850.
Step 2: N-Acetyl-L-glutamate <=> N-Acetyl-L-glutamate 5-phosphate. ATP + N-Acetyl-L-glutamate <=> ADP + N-Acetyl-L-glutamate 5-phosphate (R02649, EC 2.7.2.8). Catalysed by acetylglutamate kinase: argB (EYF70_28385).
Step 3: N-Acetyl-L-glutamate 5-phosphate <=> N-Acetyl-L-glutamate 5-semialdehyde. N-Acetyl-L-glutamate 5-semialdehyde + Orthophosphate + NADP+ <=> N-Acetyl-L-glutamate 5-phosphate + NADPH + H+ (R03443, EC 1.2.1.38). Catalysed by N-acetyl-gamma-glutamyl-phosphate reductase: EYF70_24480.
Step 4: N-Acetyl-L-glutamate 5-semialdehyde <=> N-Acetylornithine. Reaction R02283.
Step 5: N-Acetylornithine <=> L-Ornithine. N-Acetylornithine + L-Glutamate <=> L-Ornithine + N-Acetyl-L-glutamate (R02282, EC 2.3.1.35). Catalysed by glutamate N-acetyltransferase / amino-acid N-acetyltransferase: argJ.

[Reaction sequence 54 (genes listed for only part of it)]
Step 1: IMP <=> Xanthosine 5'-phosphate. IMP + NAD+ + H2O <=> Xanthosine 5'-phosphate + NADH + H+ (R01130, EC 1.1.1.205). Catalysed by IMP dehydrogenase: guaB (EYF70_10290).
Step 2: Xanthosine 5'-phosphate <=> GMP. ATP + Xanthosine 5'-phosphate + Ammonia <=> AMP + Diphosphate + GMP (R01230, EC 6.3.5.2). Catalysed by GMP synthase (glutamine-hydrolysing): guaA (EYF70_10295). Alternatively: ATP + Xanthosine 5'-phosphate + L-Glutamine + H2O <=> AMP + Diphosphate + GMP + L-Glutamate (R01231, EC 6.3.5.2). Catalysed by GMP synthase (glutamine-hydrolysing): guaA.
Step 3: GMP <=> GDP. Reaction R00332.
Step 4: GDP <=> GTP. ATP + GDP <=> ADP + GTP (R00330, EC 2.7.4.6). Catalysed by nucleoside-diphosphate kinase: EYF70_06090.

[Reaction sequence 55 (genes listed for only part of it)]
Step 1: L-Leucine <=> 4-Methyl-2-oxopentanoate. L-Leucine + 2-Oxoglutarate <=> 4-Methyl-2-oxopentanoate + L-Glutamate (R01090, EC 2.6.1.42). Catalysed by branched-chain amino acid aminotransferase: EYF70_08660.
Step 2: 4-Methyl-2-oxopentanoate + Enzyme N6-(lipoyl)lysine => [Dihydrolipoyllysine-residue (2-methylpropanoyl)transferase] S-(3-methylbutanoyl)dihydrolipoyllysine. Reaction R07601 then R07602.
Step 3: [Dihydrolipoyllysine-residue (2-methylpropanoyl)transferase] S-(3-methylbutanoyl)dihydrolipoyllysine <=> 3-Methylbutanoyl-CoA + Enzyme N6-(dihydrolipoyl)lysine. Reaction R04097.
Step 4: Enzyme N6-(dihydrolipoyl)lysine <=> Enzyme N6-(lipoyl)lysine. Reaction R07618 (lpdA), as in step 3 of reaction sequence 13.
Step 5: From the product of step 3: 3-Methylbutanoyl-CoA <=> 3-Methylcrotonyl-CoA. Reaction R04095.
Step 6: 3-Methylcrotonyl-CoA <=> 3-Methylglutaconyl-CoA. ATP + 3-Methylcrotonyl-CoA + HCO3- <=> ADP + Orthophosphate + 3-Methylglutaconyl-CoA (R04138, EC 6.4.1.4). Catalysed by 3-methylcrotonyl-CoA carboxylase alpha subunit: EYF70_29465; 3-methylcrotonyl-CoA carboxylase beta subunit: EYF70_29495.
Step 7: 3-Methylglutaconyl-CoA <=> (S)-3-Hydroxy-3-methylglutaryl-CoA. (S)-3-Hydroxy-3-methylglutaryl-CoA <=> 3-Methylglutaconyl-CoA + H2O (R02085, EC 4.2.1.18). Catalysed by methylglutaconyl-CoA hydratase: EYF70_29490.
Step 8: (S)-3-Hydroxy-3-methylglutaryl-CoA <=> Acetoacetate. Reaction R01360.

[Reaction sequence 56 (genes listed for only part of it)]
Step 1: D-Gluconic acid <=> 2-Dehydro-3-deoxy-D-gluconate. Reaction R01538.
Step 2: 2-Dehydro-3-deoxy-D-gluconate <=> 2-Dehydro-3-deoxy-6-phospho-D-gluconate. ATP + 2-Dehydro-3-deoxy-D-gluconate <=> ADP + 2-Dehydro-3-deoxy-6-phospho-D-gluconate (R01541, EC 2.7.1.45). Catalysed by 2-dehydro-3-deoxygluconokinase: EYF70_15075.
Step 3: 2-Dehydro-3-deoxy-6-phospho-D-gluconate <=> D-Glyceraldehyde 3-phosphate + Pyruvate (R05605, EC 4.1.2.14). Catalysed by 2-dehydro-3-deoxyphosphogluconate aldolase / (4S)-4-hydroxy-2-oxoglutarate aldolase: eda (EYF70_04755).
Step 4: D-Glyceraldehyde 3-phosphate <=> 3-Phospho-D-glyceroyl phosphate. Reaction R01061 (gap), as in step 2 of reaction sequence 24.
Step 5: 3-Phospho-D-glyceroyl phosphate <=> 3-Phospho-D-glycerate. Reaction R01512 (EYF70_01075), as in step 3 of reaction sequence 24.

[Reaction sequence 57 (genes listed for only part of it)]
Step 1: GTP <=> (8S)-3',8-Cyclo-7,8-dihydroguanosine 5'-triphosphate. GTP + S-Adenosyl-L-methionine + Reduced acceptor <=> (8S)-3',8-Cyclo-7,8-dihydroguanosine 5'-triphosphate + 5'-Deoxyadenosine + L-Methionine + Acceptor (R09394, EC 4.1.99.22). Catalysed by GTP 3',8-cyclase: moaA (EYF70_04305), moaA (EYF70_12050).
Step 2: (8S)-3',8-Cyclo-7,8-dihydroguanosine 5'-triphosphate <=> Precursor Z. (8S)-3',8-Cyclo-7,8-dihydroguanosine 5'-triphosphate + H2O <=> Precursor Z + Diphosphate (R11372, EC 4.6.1.17). Catalysed by cyclic pyranopterin monophosphate synthase: moaC (EYF70_01035).
Step 3: Precursor Z <=> Molybdopterin. Precursor Z + 2 Thiocarboxy-[sulfur-carrier protein] <=> Molybdopterin + 2 Sulfur-carrier protein (R09395, EC 2.8.1.12). Catalysed by molybdopterin synthase catalytic subunit: moaE (EYF70_07565).
Step 4: Molybdopterin <=> Adenylated molybdopterin. ATP + Molybdopterin <=> Diphosphate + Adenylated molybdopterin (R09726, EC 2.7.7.75). Catalysed by molybdopterin adenylyltransferase: EYF70_01670.
Step 5: Adenylated molybdopterin <=> Molybdoenzyme molybdenum cofactor. Reaction R09735.

[Reaction sequence 58 (genes listed for only part of it)]
Step 1: D-Glucose 1-phosphate <=> CDP-glucose. CTP + D-Glucose 1-phosphate <=> Diphosphate + CDP-glucose (R00956, EC 2.7.7.33). Catalysed by glucose-1-phosphate cytidylyltransferase: rfbF (EYF70_30355).
Step 2: CDP-glucose <=> CDP-4-dehydro-6-deoxy-D-glucose. CDP-glucose <=> CDP-4-dehydro-6-deoxy-D-glucose + H2O (R02426, EC 4.2.1.45). Catalysed by CDP-glucose 4,6-dehydratase: rfbG (EYF70_30350).
Step 3: CDP-4-dehydro-6-deoxy-D-glucose <=> CDP-4-dehydro-3,6-dideoxy-D-glucose. CDP-4-dehydro-3,6-dideoxy-D-glucose + NAD+ + H2O <=> CDP-4-dehydro-6-deoxy-D-glucose + NADH + H+ (R03391, EC 1.17.1.1). Catalysed by CDP-4-dehydro-6-deoxyglucose reductase, E3: EYF70_21880; CDP-4-dehydro-6-deoxyglucose reductase, E1: rfbH (EYF70_30345). Alternatively: CDP-4-dehydro-3,6-dideoxy-D-glucose + NADP+ + H2O <=> CDP-4-dehydro-6-deoxy-D-glucose + NADPH + H+ (R03392, EC 1.17.1.1). Catalysed by CDP-4-dehydro-6-deoxyglucose reductase, E3: EYF70_21880; CDP-4-dehydro-6-deoxyglucose reductase, E1: rfbH.
Step 4: CDP-4-dehydro-3,6-dideoxy-D-glucose <=> CDP-3,6-dideoxy-D-glucose. Reaction R04265.
Step 5: CDP-3,6-dideoxy-D-glucose <=> CDP-3,6-dideoxy-D-mannose. Reaction R04266.

[Reaction sequence 59 (genes listed for only part of it)]
Step 1: Sedoheptulose 7-phosphate <=> D-glycero-beta-D-manno-Heptose 7-phosphate. Reaction R05645.
Step 2: D-glycero-beta-D-manno-Heptose 7-phosphate <=> D-glycero-beta-D-manno-Heptose 1,7-bisphosphate. ATP + D-glycero-beta-D-manno-Heptose 7-phosphate <=> ADP + D-glycero-beta-D-manno-Heptose 1,7-bisphosphate (R05646, EC 2.7.1.167). Catalysed by D-glycero-beta-D-manno-heptose-7-phosphate kinase: rfaE1 (EYF70_21340).
Step 3: D-glycero-beta-D-manno-Heptose 1,7-bisphosphate <=> D-glycero-beta-D-manno-Heptose 1-phosphate. D-glycero-beta-D-manno-Heptose 1,7-bisphosphate + H2O <=> D-glycero-beta-D-manno-Heptose 1-phosphate + Orthophosphate (R05647, EC 3.1.3.82). Catalysed by D-glycero-D-manno-heptose 1,7-bisphosphate phosphatase: gmhB (EYF70_02395).
Step 4: D-glycero-beta-D-manno-Heptose 1-phosphate <=> ADP-D-glycero-beta-D-manno-heptose. ATP + D-glycero-beta-D-manno-Heptose 1-phosphate <=> Diphosphate + ADP-D-glycero-beta-D-manno-heptose (R05644, EC 2.7.7.70). Catalysed by D-glycero-beta-D-manno-heptose 1-phosphate adenylyltransferase: rfaE2 (EYF70_24110).
Step 5: ADP-D-glycero-beta-D-manno-heptose <=> ADP-L-glycero-beta-D-manno-heptose. Reaction R05176.

[Reaction sequence 60 (genes listed for only part of it)]
Step 1: Tetrahydrofolate <=> 5,10-Methylenetetrahydrofolate. Reaction R00945 (EYF70_20100), as in step 6 of reaction sequence 48.
Step 2: 5,10-Methylenetetrahydrofolate <=> 5,10-Methenyltetrahydrofolate. 5,10-Methylenetetrahydrofolate + NADP+ <=> 5,10-Methenyltetrahydrofolate + NADPH (R01220, EC 1.5.1.5). Catalysed by methylenetetrahydrofolate dehydrogenase (NADP+) / methenyltetrahydrofolate cyclohydrolase: folD (EYF70_03815).
Step 3: 5,10-Methenyltetrahydrofolate <=> 10-Formyltetrahydrofolate. 5,10-Methenyltetrahydrofolate + H2O <=> 10-Formyltetrahydrofolate + H+ (R01655, EC 3.5.4.9). Catalysed by methylenetetrahydrofolate dehydrogenase (NADP+) / methenyltetrahydrofolate cyclohydrolase: folD.
Step 4: 10-Formyltetrahydrofolate <=> Tetrahydrofolate. Reaction R00943.

[Reaction sequence 61 (genes listed for only part of it)]
Step 1: L-Aspartate <=> Iminoaspartate. L-Aspartate + Oxygen <=> Iminoaspartate + Hydrogen peroxide (R00481, EC 1.4.3.16). Catalysed by L-aspartate oxidase: EYF70_12750.
Step 2: Iminoaspartate <=> Quinolinate. Quinolinate + 2 H2O + Orthophosphate <=> Iminoaspartate + Glycerone phosphate (R04292, EC 2.5.1.72). Catalysed by quinolinate synthase: nadA (EYF70_13005).
Step 3: Quinolinate <=> Nicotinate D-ribonucleotide. Reaction R03348.
Step 4: Nicotinate D-ribonucleotide <=> Deamino-NAD+. ATP + Nicotinate D-ribonucleotide <=> Diphosphate + Deamino-NAD+ (R03005, EC 2.7.7.18). Catalysed by nicotinate-nucleotide adenylyltransferase: nadD (EYF70_03205).
Step 5: Deamino-NAD+ <=> NAD+. Reaction R00189 or R00257.

[Reaction sequence 62 (genes listed for only part of it)]
Step 1: beta-D-Glucose 6-phosphate <=> D-Glucono-1,5-lactone 6-phosphate. beta-D-Glucose 6-phosphate + NADP+ <=> D-Glucono-1,5-lactone 6-phosphate + NADPH + H+ (R02736, EC 1.1.1.363, 1.1.1.49). Catalysed by glucose-6-phosphate 1-dehydrogenase: zwf (EYF70_04735), zwf (EYF70_09395).
Step 2: D-Glucono-1,5-lactone 6-phosphate <=> 6-Phospho-D-gluconate. Reaction R02035.
Step 3: 6-Phospho-D-gluconate <=> 2-Dehydro-3-deoxy-6-phospho-D-gluconate. 6-Phospho-D-gluconate <=> 2-Dehydro-3-deoxy-6-phospho-D-gluconate + H2O (R02036, EC 4.2.1.12). Catalysed by phosphogluconate dehydratase: EYF70_04750.
Step 4: 2-Dehydro-3-deoxy-6-phospho-D-gluconate <=> D-Glyceraldehyde 3-phosphate + Pyruvate. Reaction R05605 (eda), as in step 3 of reaction sequence 56.

[Reaction sequence 63 (genes listed for only part of it)]
Step 1: Pyruvate <=> (R)-2-Methylmalate. Reaction R07399.
Step 2: (R)-2-Methylmalate <=> 2-Methylmaleate. (R)-2-Methylmalate <=> 2-Methylmaleate + H2O (R03896, EC 4.2.1.35). Catalysed by 3-isopropylmalate/(R)-2-methylmalate dehydratase large subunit: leuC; 3-isopropylmalate/(R)-2-methylmalate dehydratase small subunit: leuD.
Step 3: 2-Methylmaleate <=> D-erythro-3-Methylmalate. 2-Methylmaleate + H2O <=> D-erythro-3-Methylmalate (R03898, EC 4.2.1.35). Catalysed by 3-isopropylmalate/(R)-2-methylmalate dehydratase large subunit: leuC; 3-isopropylmalate/(R)-2-methylmalate dehydratase small subunit: leuD.
Step 4: D-erythro-3-Methylmalate <=> 2-Oxobutanoate. 2-Oxobutanoate + CO2 + NADH + H+ <=> D-erythro-3-Methylmalate + NAD+ (R00994, EC 1.1.1.85). Catalysed by 3-isopropylmalate dehydrogenase: leuB.

[Reaction sequence 64 (genes listed for only part of it)]
Step 1: UDP-N-acetyl-alpha-D-glucosamine <=> UDP-2-acetamido-2,6-dideoxy-beta-L-arabino-hexos-4-ulose. UDP-N-acetyl-alpha-D-glucosamine <=> UDP-2-acetamido-2,6-dideoxy-beta-L-arabino-hexos-4-ulose + H2O (R09697, EC 4.2.1.115). Catalysed by UDP-N-acetylglucosamine 4,6-dehydratase: pseB (EYF70_30275).
Step 2: UDP-2-acetamido-2,6-dideoxy-beta-L-arabino-hexos-4-ulose <=> UDP-4-amino-4,6-dideoxy-N-acetyl-beta-L-altrosamine. Reaction R09825.
Step 3: UDP-4-amino-4,6-dideoxy-N-acetyl-beta-L-altrosamine <=> UDP-2,4-bis(acetamido)-2,4,6-trideoxy-beta-L-altropyranose. Reaction R09842.

Name of this pathway: Metabolic pathways - Pseudoduganella albidiflava
KEGG pathway mali01100
